Organism: Saccharomyces cerevisiae S288C
Source: YMDB

Proteins:
Probable 1-acyl-sn-glycerol-3-phosphate acyltransferase (SLC1, YDL052C, P33333); Glycerol-3-phosphate O-acyltransferase 1 (GPT1, YBL011W, P32784); Glycerol-3-phosphate O-acyltransferase 2 (GPT2, YKR067W, P36148); Lysophospholipid acyltransferase (ALE1, YOR175C, Q08548); CDP-diacylglycerol--glycerol-3-phosphate 3-phosphatidyltransferase (PGS1, YCL004W, P25578); Phosphatidate cytidylyltransferase (CDS1, YBR029C, P38221); Cardiolipin synthase (CRD1, YDL142C, Q07560); Lipase 5 (TGL5, YOR081C, Q12043); Lipase 4 (TGL4, YKR089C, P36165); Phosphatidylglycerophosphatase GEP4, mitochondrial (GEP4, YHR100C, P38812); Taz1p (N1NWI7); Cld1p (N1P9W4); Mitochondrial distribution and morphology protein 35 (MDM35, YKL053C-A, O60200); Mitochondrial distribution and morphology protein 10 (MDM10, YAL010C, P18409); Maintenance of mitochondrial morphology protein 1 (MMM1, YLL006W, P41800); Mitochondrial distribution and morphology protein 34 (MDM34, YGL219C, P53083); Phosphatidate cytidylyltransferase, mitochondrial (TAM41, YGR046W, P53230); Protein UPS1, mitochondrial (UPS1, YLR193C, Q05776); Lysophosphatidic acid:oleoyl-CoA acyltransferase 1 (LOA1, YPR139C, Q06508); Mitochondrial distribution and morphology protein 12 (MDM12, YOL009C, Q92328)

Metabolites:
Coenzyme A; Glycerol 3-phosphate; Pyrophosphate; LPA(16:0/0:0); Cytidine triphosphate; Palmityl-CoA; Dihydroxyacetone phosphate; Cytidine monophosphate; NADPH; NADP; hexadec-2-enoyl-CoA; palmitoyl-CoA; hydron; water; phosphate; PA(16:0/16:1(9Z)); CL(15:0/15:0/18:1(9Z)/20:1(13Z)); 1-MLCL(0:0/16:0/16:0/16:0); 2-MLCL(16:0/16:0/16:0/0:0); CDP-DG(15:0/15:0); CDP-DG(18:1(9Z)/20:1(13Z)); PA(15:0/15:0); PGP(15:0/15:0); PG(15:0/15:0); Glycerone phosphate

Reactions of these enzymes among the pathway's metabolites:
1. PA(15:0/15:0) + Hydrogen Ion + Cytidine triphosphate => Pyrophosphate + CDP-DG(15:0/15:0); enzyme: Phosphatidate cytidylyltransferase (CDS1), Phosphatidate cytidylyltransferase, mitochondrial (TAM41)
2. CDP-DG(15:0/15:0) + Glycerol 3-phosphate => PGP(15:0/15:0) + Hydrogen Ion + Cytidine monophosphate; enzyme: CDP-diacylglycerol--glycerol-3-phosphate 3-phosphatidyltransferase (PGS1)
3. PGP(15:0/15:0) + Water => Phosphate + PG(15:0/15:0); enzyme: Phosphatidylglycerophosphatase GEP4, mitochondrial (GEP4)
4. PG(15:0/15:0) + CDP-DG(18:1(9Z)/20:1(13Z)) => Cytidine monophosphate + Hydrogen Ion + CL(15:0/15:0/18:1(9Z)/20:1(13Z)); enzyme: Cardiolipin synthase (CRD1)
5. CL(15:0/15:0/18:1(9Z)/20:1(13Z)) => 1-MLCL(0:0/16:0/16:0/16:0); enzyme: Cld1p (N1P9W4)
6. 2-MLCL(16:0/16:0/16:0/0:0) => CL(15:0/15:0/18:1(9Z)/20:1(13Z)); enzyme: Taz1p (N1NWI7)

Pathway: Cardiolipin Biosynthesis CL(15:0/15:0/18:1(9Z)/20:1(13Z)) (PW011471)